A KEGG organism pathway
Organism: Neisseria meningitidis alpha14 (cnl strain) (Prokaryotes > Bacteria > Betaproteobacteria > Neisseria) (part 2 of 6)
Projected from a reference pathway through KEGG orthologs, so not all of it need apply to this organism.

Reaction sequence 8
Step 3: (S)-4-Amino-5-oxopentanoate <=> 5-Aminolevulinate. 5-Aminolevulinate <=> (S)-4-Amino-5-oxopentanoate (R02272, EC 5.4.3.8). Catalysed by glutamate-1-semialdehyde 2,1-aminomutase: hemL (NMO_0302).
Step 4: 5-Aminolevulinate <=> Porphobilinogen. 2 5-Aminolevulinate <=> Porphobilinogen + 2 H2O (R00036, EC 4.2.1.24). Catalysed by porphobilinogen synthase: hemB (NMO_0690).
Step 5: Porphobilinogen <=> Hydroxymethylbilane. 4 Porphobilinogen + H2O <=> Hydroxymethylbilane + 4 Ammonia (R00084, EC 2.5.1.61). Catalysed by hydroxymethylbilane synthase: hemC (NMO_0421).
Step 6: Hydroxymethylbilane <=> Uroporphyrinogen III. Hydroxymethylbilane <=> Uroporphyrinogen III + H2O (R03165, EC 4.2.1.75). Catalysed by uroporphyrinogen-III synthase: hemD (NMO_0666).
Step 7: Uroporphyrinogen III <=> Coproporphyrinogen III. Uroporphyrinogen III <=> Coproporphyrinogen III + 4 CO2 (R03197, EC 4.1.1.37). Catalysed by uroporphyrinogen decarboxylase: hemE (NMO_0669).
Step 8: Coproporphyrinogen III <=> Protoporphyrinogen IX. Coproporphyrinogen III + 2 S-Adenosyl-L-methionine <=> Protoporphyrinogen IX + 2 CO2 + 2 L-Methionine + 2 5'-Deoxyadenosine (R06895, EC 1.3.98.3). Catalysed by oxygen-independent coproporphyrinogen III oxidase: hemN (NMO_1660).
Step 9: Protoporphyrinogen IX <=> Protoporphyrin. Protoporphyrinogen IX + 3 Acceptor <=> Protoporphyrin + 3 Reduced acceptor (R12605, EC 1.3.99.-). Catalysed by protoporphyrinogen IX oxidase: NMO_1730.
Step 10: Protoporphyrin <=> Heme. Protoporphyrin + Fe2+ <=> Heme + 2 H+ (R00310, EC 4.98.1.1). Catalysed by protoporphyrin/coproporphyrin ferrochelatase: hemH (NMO_0608).

Reaction sequence 9
Step 1: Malonyl-[acyl-carrier protein] <=> Malonyl-[acp] methyl ester. S-Adenosyl-L-methionine + Malonyl-[acyl-carrier protein] <=> S-Adenosyl-L-homocysteine + Malonyl-[acp] methyl ester (R09543, EC 2.1.1.197). Catalysed by malonyl-CoA O-methyltransferase: bioC (NMO_1568), NMO_1766.
Step 2: Malonyl-[acp] methyl ester <=> 3-Ketoglutaryl-[acp] methyl ester. Malonyl-[acp] methyl ester + Malonyl-[acyl-carrier protein] <=> 3-Ketoglutaryl-[acp] methyl ester + CO2 + Acyl-carrier protein (R10115, EC 2.3.1.179). Catalysed by 3-oxoacyl-[acyl-carrier-protein] synthase II: fabF.
Step 3: 3-Ketoglutaryl-[acp] methyl ester <=> 3-Hydroxyglutaryl-[acp] methyl ester. 3-Ketoglutaryl-[acp] methyl ester + NADPH + H+ <=> 3-Hydroxyglutaryl-[acp] methyl ester + NADP+ (R10116, EC 1.1.1.100). Catalysed by 3-oxoacyl-[acyl-carrier protein] reductase: fabG.
Step 4: 3-Hydroxyglutaryl-[acp] methyl ester <=> Enoylglutaryl-[acp] methyl ester. 3-Hydroxyglutaryl-[acp] methyl ester <=> Enoylglutaryl-[acp] methyl ester + H2O (R10117, EC 4.2.1.59). Catalysed by 3-hydroxyacyl-[acyl-carrier-protein] dehydratase: fabZ.
Step 5: Enoylglutaryl-[acp] methyl ester <=> Glutaryl-[acp] methyl ester. Enoylglutaryl-[acp] methyl ester + NADPH + H+ <=> Glutaryl-[acp] methyl ester + NADP+ (R10118, EC 1.3.1.10). Catalysed by enoyl-[acyl-carrier protein] reductase I: fabI.
Step 6: Glutaryl-[acp] methyl ester <=> 3-Ketopimeloyl-[acp] methyl ester. Glutaryl-[acp] methyl ester + Malonyl-[acyl-carrier protein] <=> 3-Ketopimeloyl-[acp] methyl ester + CO2 + Acyl-carrier protein (R10119, EC 2.3.1.179). Catalysed by 3-oxoacyl-[acyl-carrier-protein] synthase II: fabF.
Step 7: 3-Ketopimeloyl-[acp] methyl ester <=> 3-Hydroxypimeloyl-[acp] methyl ester. 3-Ketopimeloyl-[acp] methyl ester + NADPH + H+ <=> 3-Hydroxypimeloyl-[acp] methyl ester + NADP+ (R10120, EC 1.1.1.100). Catalysed by 3-oxoacyl-[acyl-carrier protein] reductase: fabG.
Step 8: 3-Hydroxypimeloyl-[acp] methyl ester <=> Enoylpimeloyl-[acp] methyl ester. 3-Hydroxypimeloyl-[acp] methyl ester <=> Enoylpimeloyl-[acp] methyl ester + H2O (R10121, EC 4.2.1.59). Catalysed by 3-hydroxyacyl-[acyl-carrier-protein] dehydratase: fabZ.
Step 9: Enoylpimeloyl-[acp] methyl ester <=> Pimeloyl-[acyl-carrier protein] methyl ester. Enoylpimeloyl-[acp] methyl ester + NADPH + H+ <=> Pimeloyl-[acyl-carrier protein] methyl ester + NADP+ (R10122, EC 1.3.1.10). Catalysed by enoyl-[acyl-carrier protein] reductase I: fabI.
Step 10: Pimeloyl-[acyl-carrier protein] methyl ester <=> Pimeloyl-[acyl-carrier protein]. Pimeloyl-[acyl-carrier protein] methyl ester + H2O <=> Pimeloyl-[acyl-carrier protein] + Methanol (R09725, EC 3.1.1.85). Catalysed by pimeloyl-[acyl-carrier protein] methyl ester esterase: NMO_1767; pimeloyl-[acyl-carrier protein] methyl ester esterase: NMO_1569.

Reaction sequence 10 (genes listed for only part of it)
Step 1: 5-Phospho-alpha-D-ribose 1-diphosphate <=> 1-(5-Phospho-D-ribosyl)-ATP. 1-(5-Phospho-D-ribosyl)-ATP + Diphosphate <=> ATP + 5-Phospho-alpha-D-ribose 1-diphosphate (R01071, EC 2.4.2.17). Catalysed by ATP phosphoribosyltransferase: hisG (NMO_1407); ATP phosphoribosyltransferase regulatory subunit: hisZ (NMO_0702).
Step 2: 1-(5-Phospho-D-ribosyl)-ATP <=> Phosphoribosyl-AMP. 1-(5-Phospho-D-ribosyl)-ATP + H2O <=> Phosphoribosyl-AMP + Diphosphate (R04035, EC 3.6.1.31). Catalysed by phosphoribosyl-ATP pyrophosphohydrolase: hisE (NMO_0488).
Step 3: Phosphoribosyl-AMP <=> 5-(5-Phospho-D-ribosylaminoformimino)-1-(5-phosphoribosyl)-imidazole-4-carboxamide. Phosphoribosyl-AMP + H2O <=> 5-(5-Phospho-D-ribosylaminoformimino)-1-(5-phosphoribosyl)-imidazole-4-carboxamide (R04037, EC 3.5.4.19). Catalysed by phosphoribosyl-AMP cyclohydrolase: hisI (NMO_0514).
Step 4: 5-(5-Phospho-D-ribosylaminoformimino)-1-(5-phosphoribosyl)-imidazole-4-carboxamide <=> N-(5'-Phospho-D-1'-ribulosylformimino)-5-amino-1-(5''-phospho-D-ribosyl)-4-imidazolecarboxamide (R04640, EC 5.3.1.16). Catalysed by phosphoribosylformimino-5-aminoimidazole carboxamide ribotide isomerase: hisA (NMO_0516).
Step 5: N-(5'-Phospho-D-1'-ribulosylformimino)-5-amino-1-(5''-phospho-D-ribosyl)-4-imidazolecarboxamide <=> D-erythro-1-(Imidazol-4-yl)glycerol 3-phosphate. N-(5'-Phospho-D-1'-ribulosylformimino)-5-amino-1-(5''-phospho-D-ribosyl)-4-imidazolecarboxamide + L-Glutamine <=> D-erythro-1-(Imidazol-4-yl)glycerol 3-phosphate + 1-(5'-Phosphoribosyl)-5-amino-4-imidazolecarboxamide + L-Glutamate (R04558, EC 4.3.2.10). Catalysed by imidazole glycerol-phosphate synthase subunit HisF: hisF (NMO_0515); imidazole glycerol-phosphate synthase subunit HisH: hisH (NMO_0517).
Step 6: D-erythro-1-(Imidazol-4-yl)glycerol 3-phosphate <=> 3-(Imidazol-4-yl)-2-oxopropyl phosphate. D-erythro-1-(Imidazol-4-yl)glycerol 3-phosphate <=> 3-(Imidazol-4-yl)-2-oxopropyl phosphate + H2O (R03457, EC 4.2.1.19). Catalysed by imidazoleglycerol-phosphate dehydratase: hisB (NMO_1411).
Step 7: 3-(Imidazol-4-yl)-2-oxopropyl phosphate <=> L-Histidinol phosphate. L-Histidinol phosphate + 2-Oxoglutarate <=> 3-(Imidazol-4-yl)-2-oxopropyl phosphate + L-Glutamate (R03243, EC 2.6.1.9). Catalysed by histidinol-phosphate aminotransferase: hisC (NMO_1410).
Step 8: L-Histidinol phosphate <=> L-Histidinol. Reaction R03013. No gene is listed for this step.
Step 9: L-Histidinol <=> L-Histidinal. L-Histidinol + NAD+ <=> L-Histidinal + NADH + H+ (R03012, EC 1.1.1.23). Catalysed by histidinol dehydrogenase: hisD (NMO_1409).
Step 10: L-Histidinal <=> L-Histidine. L-Histidinal + H2O + NAD+ <=> L-Histidine + NADH + H+ (R01163, EC 1.1.1.23). Catalysed by histidinol dehydrogenase: hisD.

Reaction sequence 11
Step 1: ADP <=> dADP. dADP + Thioredoxin disulfide + H2O <=> Thioredoxin + ADP (R02017, EC 1.17.4.1). Catalysed by ribonucleoside-diphosphate reductase alpha chain: nrdA (NMO_1133); ribonucleoside-diphosphate reductase beta chain: nrdB (NMO_1131).
Step 2: dADP <=> dATP. ATP + dADP <=> ADP + dATP (R01137, EC 2.7.4.6). Catalysed by nucleoside-diphosphate kinase: ndk (NMO_1148).
Step 3: New starting compound: GDP <=> dGDP. dGDP + Thioredoxin disulfide + H2O <=> GDP + Thioredoxin (R02019, EC 1.17.4.1). Catalysed by ribonucleoside-diphosphate reductase alpha chain: nrdA; ribonucleoside-diphosphate reductase beta chain: nrdB.
Step 4: dGDP <=> dGTP. ATP + dGDP <=> ADP + dGTP (R01857, EC 2.7.4.6). Catalysed by nucleoside-diphosphate kinase: ndk.
Step 5: New starting compound: CDP <=> dCDP. dCDP + Thioredoxin disulfide + H2O <=> Thioredoxin + CDP (R02024, EC 1.17.4.1). Catalysed by ribonucleoside-diphosphate reductase alpha chain: nrdA; ribonucleoside-diphosphate reductase beta chain: nrdB.
Step 6: dCDP <=> dCTP. ATP + dCDP <=> ADP + dCTP (R02326, EC 2.7.4.6). Catalysed by nucleoside-diphosphate kinase: ndk.
Step 7: New starting compound: UDP <=> dUDP. dUDP + Thioredoxin disulfide + H2O <=> Thioredoxin + UDP (R02018, EC 1.17.4.1). Catalysed by ribonucleoside-diphosphate reductase alpha chain: nrdA; ribonucleoside-diphosphate reductase beta chain: nrdB.
Step 8: dUDP <=> dUTP. ATP + dUDP <=> ADP + dUTP (R02331, EC 2.7.4.6). Catalysed by nucleoside-diphosphate kinase: ndk.

Reaction sequence 12
Step 1: L-Glutamyl-tRNA(Glu) <=> (S)-4-Amino-5-oxopentanoate. Reaction R04109 (hemA), as in step 2 of reaction sequence 8.
Step 2: (S)-4-Amino-5-oxopentanoate <=> 5-Aminolevulinate. Reaction R02272 (hemL), as in step 3 of reaction sequence 8.
Step 3: 5-Aminolevulinate <=> Porphobilinogen. Reaction R00036 (hemB), as in step 4 of reaction sequence 8.
Step 4: Porphobilinogen <=> Hydroxymethylbilane. Reaction R00084 (hemC), as in step 5 of reaction sequence 8.
Step 5: Hydroxymethylbilane <=> Uroporphyrinogen III. Reaction R03165 (hemD), as in step 6 of reaction sequence 8.
Step 6: Uroporphyrinogen III <=> Precorrin 2. 2 S-Adenosyl-L-methionine + Uroporphyrinogen III <=> 2 S-Adenosyl-L-homocysteine + Precorrin 2 (R03194, EC 2.1.1.107). Catalysed by uroporphyrin-III C-methyltransferase / precorrin-2 dehydrogenase / sirohydrochlorin ferrochelatase: cysG (NMO_1012); uroporphyrin-III C-methyltransferase: hemX (NMO_0667).
Step 7: Precorrin 2 <=> Sirohydrochlorin. Precorrin 2 + NAD+ <=> Sirohydrochlorin + NADH + H+ (R03947, EC 1.3.1.76). Catalysed by uroporphyrin-III C-methyltransferase / precorrin-2 dehydrogenase / sirohydrochlorin ferrochelatase: cysG.
Step 8: Sirohydrochlorin <=> Siroheme. Siroheme + 2 H+ <=> Fe2+ + Sirohydrochlorin (R02864, EC 4.99.1.4). Catalysed by uroporphyrin-III C-methyltransferase / precorrin-2 dehydrogenase / sirohydrochlorin ferrochelatase: cysG.

Reaction sequence 13
Step 1: GTP <=> Formamidopyrimidine nucleoside triphosphate. Reaction R00428 (NMO_0692), as in step 1 of reaction sequence 2.
Step 2: Formamidopyrimidine nucleoside triphosphate <=> 2,5-Diaminopyrimidine nucleoside triphosphate. Reaction R05046 (NMO_0692), as in step 2 of reaction sequence 2.
Step 3: 2,5-Diaminopyrimidine nucleoside triphosphate <=> 2,5-Diamino-6-(5'-triphosphoryl-3',4'-trihydroxy-2'-oxopentyl)-amino-4-oxopyrimidine. Reaction R05048 (NMO_0692), as in step 3 of reaction sequence 2.
Step 4: 2,5-Diamino-6-(5'-triphosphoryl-3',4'-trihydroxy-2'-oxopentyl)-amino-4-oxopyrimidine <=> 7,8-Dihydroneopterin 3'-triphosphate. Reaction R04639 (NMO_0692), as in step 4 of reaction sequence 2.
Step 5: 7,8-Dihydroneopterin 3'-triphosphate <=> 6-Carboxy-5,6,7,8-tetrahydropterin. 7,8-Dihydroneopterin 3'-triphosphate + H2O <=> 6-Carboxy-5,6,7,8-tetrahydropterin + Acetaldehyde + Triphosphate (R09959, EC 4.1.2.50). Catalysed by 6-pyruvoyltetrahydropterin/6-carboxytetrahydropterin synthase: NMO_0409.
Step 6: 6-Carboxy-5,6,7,8-tetrahydropterin <=> 7-Carboxy-7-carbaguanine. 6-Carboxy-5,6,7,8-tetrahydropterin <=> 7-Carboxy-7-carbaguanine + Ammonia (R10002, EC 4.3.99.3). Catalysed by 7-carboxy-7-deazaguanine synthase: NMO_0411.
Step 7: 7-Carboxy-7-carbaguanine <=> 7-Cyano-7-carbaguanine. 2 ATP + Ammonia + 7-Carboxy-7-carbaguanine <=> 2 AMP + 2 Diphosphate + 7-Cyano-7-carbaguanine (R09978, EC 6.3.4.20). Catalysed by 7-cyano-7-deazaguanine synthase: NMO_0407.
Step 8: 7-Cyano-7-carbaguanine <=> 7-Aminomethyl-7-carbaguanine. 7-Aminomethyl-7-carbaguanine + 2 NADP+ <=> 7-Cyano-7-carbaguanine + 2 NADPH + 2 H+ (R07605, EC 1.7.1.13). Catalysed by 7-cyano-7-deazaguanine reductase: NMO_1723.

Reaction sequence 14
Step 1: Oxaloacetate + Propanoyl-CoA <=> 2-Methylcitrate. 2-Methylcitrate + CoA <=> Propanoyl-CoA + Oxaloacetate + H2O (R00931, EC 2.3.3.5). Catalysed by 2-methylcitrate synthase: prpC.
Step 2: 2-Methylcitrate <=> 2-Methyl-trans-aconitate. 2-Methylcitrate <=> 2-Methyl-trans-aconitate + H2O (R11263, EC 4.2.1.117). Catalysed by 2-methylcitrate dehydratase (2-methyl-trans-aconitate forming): acnA (NMO_1607).
Step 3: 2-Methyl-trans-aconitate <=> (Z)-But-2-ene-1,2,3-tricarboxylate (R11264, EC 5.3.3.-). Catalysed by 2-methylaconitate isomerase: prpF (NMO_1606).
Step 4: (Z)-But-2-ene-1,2,3-tricarboxylate <=> (2S,3R)-3-Hydroxybutane-1,2,3-tricarboxylate. (2S,3R)-3-Hydroxybutane-1,2,3-tricarboxylate <=> (Z)-But-2-ene-1,2,3-tricarboxylate + H2O (R04425, EC 4.2.1.99). Catalysed by aconitate hydratase 2 / 2-methylisocitrate dehydratase: acnB.
Step 5: (2S,3R)-3-Hydroxybutane-1,2,3-tricarboxylate <=> Succinate. (2S,3R)-3-Hydroxybutane-1,2,3-tricarboxylate <=> Pyruvate + Succinate (R00409, EC 4.1.3.30). Catalysed by methylisocitrate lyase: prpB (NMO_1611).
Step 6: Succinate <=> Fumarate. Reaction R02164 (sdhA, sdhB, sdhC, sdhD), as in step 8 of reaction sequence 4.
Step 7: Fumarate <=> (S)-Malate. Reaction R01082 (fumA, fumC), as in step 9 of reaction sequence 4.
Step 8: (S)-Malate <=> Oxaloacetate. Reaction R00361 (mqo), as in step 10 of reaction sequence 4.

Reaction sequence 15
Step 1: Phosphoenolpyruvate + D-Erythrose 4-phosphate <=> 2-Dehydro-3-deoxy-D-arabino-heptonate 7-phosphate. Phosphoenolpyruvate + D-Erythrose 4-phosphate + H2O <=> 2-Dehydro-3-deoxy-D-arabino-heptonate 7-phosphate + Orthophosphate (R01826, EC 2.5.1.54). Catalysed by 3-deoxy-7-phosphoheptulonate synthase: aroG (NMO_1733).
Step 2: 2-Dehydro-3-deoxy-D-arabino-heptonate 7-phosphate <=> 3-Dehydroquinate. 2-Dehydro-3-deoxy-D-arabino-heptonate 7-phosphate <=> 3-Dehydroquinate + Orthophosphate (R03083, EC 4.2.3.4). Catalysed by 3-dehydroquinate synthase: aroB (NMO_0364).
Step 3: 3-Dehydroquinate <=> 3-Dehydroshikimate. 3-Dehydroquinate <=> 3-Dehydroshikimate + H2O (R03084, EC 4.2.1.10). Catalysed by 3-dehydroquinate dehydratase I: aroD (NMO_1279).
Step 4: 3-Dehydroshikimate <=> Shikimate. Shikimate + NADP+ <=> 3-Dehydroshikimate + NADPH + H+ (R02413, EC 1.1.1.25). Catalysed by shikimate dehydrogenase: aroE (NMO_1682).
Step 5: Shikimate <=> Shikimate 3-phosphate. ATP + Shikimate <=> ADP + Shikimate 3-phosphate (R02412, EC 2.7.1.71). Catalysed by shikimate kinase: aroK (NMO_0365).
Step 6: Shikimate 3-phosphate <=> 5-O-(1-Carboxyvinyl)-3-phosphoshikimate. Phosphoenolpyruvate + Shikimate 3-phosphate <=> Orthophosphate + 5-O-(1-Carboxyvinyl)-3-phosphoshikimate (R03460, EC 2.5.1.19). Catalysed by 3-phosphoshikimate 1-carboxyvinyltransferase: aroA (NMO_1264).
Step 7: 5-O-(1-Carboxyvinyl)-3-phosphoshikimate <=> Chorismate. 5-O-(1-Carboxyvinyl)-3-phosphoshikimate <=> Chorismate + Orthophosphate (R01714, EC 4.2.3.5). Catalysed by chorismate synthase: aroC (NMO_1499).

Reaction sequence 16
Step 1: D-Fructose 6-phosphate <=> D-Glucosamine 6-phosphate. L-Glutamine + D-Fructose 6-phosphate <=> L-Glutamate + D-Glucosamine 6-phosphate (R00768, EC 2.6.1.16). Catalysed by glutamine---fructose-6-phosphate transaminase (isomerizing): glmS (NMO_1975).
Step 2: D-Glucosamine 6-phosphate <=> alpha-D-Glucosamine 1-phosphate. alpha-D-Glucosamine 1-phosphate <=> D-Glucosamine 6-phosphate (R02060, EC 5.4.2.10). Catalysed by phosphoglucosamine mutase: glmM (NMO_1509).
Step 3: alpha-D-Glucosamine 1-phosphate <=> N-Acetyl-alpha-D-glucosamine 1-phosphate. Acetyl-CoA + alpha-D-Glucosamine 1-phosphate <=> CoA + N-Acetyl-alpha-D-glucosamine 1-phosphate (R05332, EC 2.3.1.157). Catalysed by bifunctional UDP-N-acetylglucosamine pyrophosphorylase / glucosamine-1-phosphate N-acetyltransferase: glmU (NMO_1968).
Step 4: N-Acetyl-alpha-D-glucosamine 1-phosphate <=> UDP-N-acetyl-alpha-D-glucosamine. UTP + N-Acetyl-alpha-D-glucosamine 1-phosphate <=> Diphosphate + UDP-N-acetyl-alpha-D-glucosamine (R00416, EC 2.7.7.23). Catalysed by bifunctional UDP-N-acetylglucosamine pyrophosphorylase / glucosamine-1-phosphate N-acetyltransferase: glmU.
Step 5: UDP-N-acetyl-alpha-D-glucosamine <=> UDP-N-acetyl-3-(1-carboxyvinyl)-D-glucosamine. Phosphoenolpyruvate + UDP-N-acetyl-alpha-D-glucosamine <=> UDP-N-acetyl-3-(1-carboxyvinyl)-D-glucosamine + Orthophosphate (R00660, EC 2.5.1.7). Catalysed by UDP-N-acetylglucosamine 1-carboxyvinyltransferase: murA (NMO_0005).
Step 6: UDP-N-acetyl-3-(1-carboxyvinyl)-D-glucosamine <=> UDP-N-acetylmuramate. UDP-N-acetylmuramate + NAD+ <=> UDP-N-acetyl-3-(1-carboxyvinyl)-D-glucosamine + NADH + H+ (R03191, EC 1.3.1.98). Catalysed by UDP-N-acetylmuramate dehydrogenase: murB (NMO_0700). Alternatively: UDP-N-acetylmuramate + NADP+ <=> UDP-N-acetyl-3-(1-carboxyvinyl)-D-glucosamine + NADPH + H+ (R03192, EC 1.3.1.98). Catalysed by UDP-N-acetylmuramate dehydrogenase: murB.

Reaction sequence 17
Step 1: Chorismate <=> Anthranilate. Chorismate + Ammonia <=> Anthranilate + Pyruvate + H2O (R00985, EC 4.1.3.27). Catalysed by anthranilate synthase component I: trpE (NMO_0952); anthranilate synthase component II: trpG (NMO_0865). Alternatively: Chorismate + L-Glutamine <=> Anthranilate + Pyruvate + L-Glutamate (R00986, EC 4.1.3.27). Catalysed by anthranilate synthase component I: trpE; anthranilate synthase component II: trpG.
Step 2: Anthranilate <=> N-(5-Phospho-D-ribosyl)anthranilate. N-(5-Phospho-D-ribosyl)anthranilate + Diphosphate <=> Anthranilate + 5-Phospho-alpha-D-ribose 1-diphosphate (R01073, EC 2.4.2.18). Catalysed by anthranilate phosphoribosyltransferase: trpD (NMO_0866).
Step 3: N-(5-Phospho-D-ribosyl)anthranilate <=> 1-(2-Carboxyphenylamino)-1-deoxy-D-ribulose 5-phosphate (R03509, EC 5.3.1.24). Catalysed by phosphoribosylanthranilate isomerase: trpF (NMO_0580).
Step 4: 1-(2-Carboxyphenylamino)-1-deoxy-D-ribulose 5-phosphate <=> Indoleglycerol phosphate. 1-(2-Carboxyphenylamino)-1-deoxy-D-ribulose 5-phosphate <=> Indoleglycerol phosphate + CO2 + H2O (R03508, EC 4.1.1.48). Catalysed by indole-3-glycerol phosphate synthase: trpC (NMO_1764).
Step 5: Indoleglycerol phosphate <=> L-Tryptophan. L-Serine + Indoleglycerol phosphate <=> L-Tryptophan + D-Glyceraldehyde 3-phosphate + H2O (R02722, EC 4.2.1.20). Catalysed by tryptophan synthase alpha chain: trpA (NMO_0564); tryptophan synthase beta chain: trpB (NMO_0591).

Reaction sequence 18
Step 1: L-Glutamine <=> Carbamoyl phosphate. 2 ATP + L-Glutamine + HCO3- + H2O <=> 2 ADP + Orthophosphate + L-Glutamate + Carbamoyl phosphate (R00575, EC 6.3.5.5). Catalysed by carbamoyl-phosphate synthase large subunit: carB (NMO_0311); carbamoyl-phosphate synthase small subunit: carA (NMO_0316).
Step 2: Carbamoyl phosphate <=> N-Carbamoyl-L-aspartate. Carbamoyl phosphate + L-Aspartate <=> Orthophosphate + N-Carbamoyl-L-aspartate (R01397, EC 2.1.3.2). Catalysed by aspartate carbamoyltransferase catalytic subunit: pyrB (NMO_1931); aspartate carbamoyltransferase regulatory subunit: pyrI (NMO_1930).
Step 3: N-Carbamoyl-L-aspartate <=> (S)-Dihydroorotate. (S)-Dihydroorotate + H2O <=> N-Carbamoyl-L-aspartate (R01993, EC 3.5.2.3). Catalysed by dihydroorotase: pyrC (NMO_0569).
Step 4: (S)-Dihydroorotate <=> Orotate. (S)-Dihydroorotate + Quinone <=> Orotate + Hydroquinone (R01868, EC 1.3.5.2). Catalysed by dihydroorotate dehydrogenase: pyrD (NMO_1815).
Step 5: Orotate + 5-Phospho-alpha-D-ribose 1-diphosphate <=> Orotidine 5'-phosphate. Orotidine 5'-phosphate + Diphosphate <=> Orotate + 5-Phospho-alpha-D-ribose 1-diphosphate (R01870, EC 2.4.2.10). Catalysed by orotate phosphoribosyltransferase: pyrE (NMO_0292).
Step 6: Orotidine 5'-phosphate <=> UMP. Orotidine 5'-phosphate <=> UMP + CO2 (R00965, EC 4.1.1.23). Catalysed by orotidine-5'-phosphate decarboxylase: pyrF (NMO_0710).

Reaction sequence 19
Step 1: Glycerone phosphate <=> D-Glyceraldehyde 3-phosphate. D-Glyceraldehyde 3-phosphate <=> Glycerone phosphate (R01015, EC 5.3.1.1). Catalysed by triosephosphate isomerase (TIM): tpi (NMO_0281).
Step 2: D-Glyceraldehyde 3-phosphate <=> 3-Phospho-D-glyceroyl phosphate. D-Glyceraldehyde 3-phosphate + Orthophosphate + NAD+ <=> 3-Phospho-D-glyceroyl phosphate + NADH + H+ (R01061, EC 1.2.1.12). Catalysed by glyceraldehyde 3-phosphate dehydrogenase (phosphorylating): gapC (NMO_0018), gapA (NMO_1833).
Step 3: 3-Phospho-D-glyceroyl phosphate <=> 3-Phospho-D-glycerate. ATP + 3-Phospho-D-glycerate <=> ADP + 3-Phospho-D-glyceroyl phosphate (R01512, EC 2.7.2.3). Catalysed by phosphoglycerate kinase: pgk (NMO_0006).
Step 4: 3-Phospho-D-glycerate <=> 2-Phospho-D-glycerate. 2-Phospho-D-glycerate <=> 3-Phospho-D-glycerate (R01518, EC 5.4.2.11). Catalysed by 2,3-bisphosphoglycerate-dependent phosphoglycerate mutase: gpm (NMO_1429).
Step 5: 2-Phospho-D-glycerate <=> Phosphoenolpyruvate. 2-Phospho-D-glycerate <=> Phosphoenolpyruvate + H2O (R00658, EC 4.2.1.11). Catalysed by enolase 1/2/3: eno (NMO_1128).
Step 6: Phosphoenolpyruvate <=> Pyruvate. ATP + Pyruvate <=> ADP + Phosphoenolpyruvate (R00200, EC 2.7.1.40). Catalysed by pyruvate kinase: pykA (NMO_1938).

Reaction sequence 20
Step 1: L-Aspartate <=> 4-Phospho-L-aspartate. Reaction R00480 (lysC), as in step 1 of reaction sequence 7.
Step 2: 4-Phospho-L-aspartate <=> L-Aspartate 4-semialdehyde. Reaction R02291 (NMO_0088), as in step 2 of reaction sequence 7.
Step 3: L-Aspartate 4-semialdehyde <=> L-Homoserine. L-Homoserine + NAD+ <=> L-Aspartate 4-semialdehyde + NADH + H+ (R01773, EC 1.1.1.3). Catalysed by homoserine dehydrogenase: hom (NMO_1040). Alternatively: L-Homoserine + NADP+ <=> L-Aspartate 4-semialdehyde + NADPH + H+ (R01775, EC 1.1.1.3). Catalysed by homoserine dehydrogenase: hom.
Step 4: L-Homoserine <=> O-Phospho-L-homoserine. ATP + L-Homoserine <=> ADP + O-Phospho-L-homoserine (R01771, EC 2.7.1.39). Catalysed by homoserine kinase type II: thrB (NMO_0137).
Step 5: O-Phospho-L-homoserine <=> L-Threonine. O-Phospho-L-homoserine + H2O <=> L-Threonine + Orthophosphate (R01466, EC 4.2.3.1). Catalysed by threonine synthase: thrC (NMO_1082).

Reaction sequence 21
Step 1: UDP <=> dUDP. Reaction R02018 (nrdA, nrdB), as in step 7 of reaction sequence 11.
Step 2: dUDP <=> dUTP. Reaction R02331 (ndk), as in step 8 of reaction sequence 11.
Step 3: dUTP <=> dUMP. dUTP + H2O <=> dUMP + Diphosphate (R02100, EC 3.6.1.23). Catalysed by dUTP diphosphatase: dut (NMO_0769).
Step 4: dUMP <=> dTMP. dUMP + 5,10-Methylenetetrahydrofolate <=> Dihydrofolate + dTMP (R02101, EC 2.1.1.45). Catalysed by thymidylate synthase: thyA (NMO_1523).
Step 5: dTMP <=> dTDP. ATP + dTMP <=> ADP + dTDP (R02094, EC 2.7.4.9). Catalysed by dTMP kinase: tmk (NMO_0555).
Step 6: dTDP <=> dTTP. ATP + dTDP <=> ADP + dTTP (R02093, EC 2.7.4.6). Catalysed by nucleoside-diphosphate kinase: ndk.

Reaction sequence 22
Step 1: L-Glutamate <=> N-Acetyl-L-glutamate. Acetyl-CoA + L-Glutamate <=> CoA + N-Acetyl-L-glutamate (R00259, EC 2.3.1.1). Catalysed by glutamate N-acetyltransferase / amino-acid N-acetyltransferase: argJ (NMO_0161); amino-acid N-acetyltransferase: argA (NMO_0290).
Step 2: N-Acetyl-L-glutamate <=> N-Acetyl-L-glutamate 5-phosphate. ATP + N-Acetyl-L-glutamate <=> ADP + N-Acetyl-L-glutamate 5-phosphate (R02649, EC 2.7.2.8). Catalysed by acetylglutamate kinase: argB (NMO_0977).
Step 3: N-Acetyl-L-glutamate 5-phosphate <=> N-Acetyl-L-glutamate 5-semialdehyde. N-Acetyl-L-glutamate 5-semialdehyde + Orthophosphate + NADP+ <=> N-Acetyl-L-glutamate 5-phosphate + NADPH + H+ (R03443, EC 1.2.1.38). Catalysed by N-acetyl-gamma-glutamyl-phosphate reductase: argC (NMO_0389).
Step 4: N-Acetyl-L-glutamate 5-semialdehyde <=> N-Acetylornithine. N-Acetylornithine + 2-Oxoglutarate <=> N-Acetyl-L-glutamate 5-semialdehyde + L-Glutamate (R02283, EC 2.6.1.11). Catalysed by acetylornithine/N-succinyldiaminopimelate aminotransferase: argD.
Step 5: N-Acetylornithine <=> L-Ornithine. N-Acetylornithine + L-Glutamate <=> L-Ornithine + N-Acetyl-L-glutamate (R02282, EC 2.3.1.35). Catalysed by glutamate N-acetyltransferase / amino-acid N-acetyltransferase: argJ.

Reaction sequence 23
Step 1: IMP <=> Xanthosine 5'-phosphate. IMP + NAD+ + H2O <=> Xanthosine 5'-phosphate + NADH + H+ (R01130, EC 1.1.1.205). Catalysed by IMP dehydrogenase: guaB (NMO_1017).
Step 2: Xanthosine 5'-phosphate <=> GMP. ATP + Xanthosine 5'-phosphate + Ammonia <=> AMP + Diphosphate + GMP (R01230, EC 6.3.5.2). Catalysed by GMP synthase (glutamine-hydrolysing): guaA (NMO_0251). Alternatively: ATP + Xanthosine 5'-phosphate + L-Glutamine + H2O <=> AMP + Diphosphate + GMP + L-Glutamate (R01231, EC 6.3.5.2). Catalysed by GMP synthase (glutamine-hydrolysing): guaA.
Step 3: GMP <=> GDP. ATP + GMP <=> ADP + GDP (R00332, EC 2.7.4.8). Catalysed by guanylate kinase: gmk (NMO_1481).
Step 4: GDP <=> GTP. ATP + GDP <=> ADP + GTP (R00330, EC 2.7.4.6). Catalysed by nucleoside-diphosphate kinase: ndk.

Reaction sequence 24
Step 1: UMP <=> UDP. ATP + UMP <=> ADP + UDP (R00158, EC 2.7.4.22). Catalysed by uridylate kinase: pyrH (NMO_0065).
Step 2: UDP <=> UTP. ATP + UDP <=> ADP + UTP (R00156, EC 2.7.4.6). Catalysed by nucleoside-diphosphate kinase: ndk.
Step 3: UTP <=> CTP. ATP + UTP + Ammonia <=> ADP + Orthophosphate + CTP (R00571, EC 6.3.4.2). Catalysed by CTP synthase: pyrG (NMO_1364). Alternatively: ATP + UTP + L-Glutamine + H2O <=> ADP + Orthophosphate + CTP + L-Glutamate (R00573, EC 6.3.4.2). Catalysed by CTP synthase: pyrG.
Step 4: CTP <=> CDP. ATP + CDP <=> ADP + CTP (R00570, EC 2.7.4.6). Catalysed by nucleoside-diphosphate kinase: ndk.

Reaction sequence 25
Step 1: Sedoheptulose 7-phosphate <=> D-glycero-beta-D-manno-Heptose 7-phosphate (R05645, EC 5.3.1.28). Catalysed by D-sedoheptulose 7-phosphate isomerase: lpcA (NMO_0077).
Step 2: D-glycero-beta-D-manno-Heptose 7-phosphate <=> D-glycero-beta-D-manno-Heptose 1,7-bisphosphate. ATP + D-glycero-beta-D-manno-Heptose 7-phosphate <=> ADP + D-glycero-beta-D-manno-Heptose 1,7-bisphosphate (R05646, EC 2.7.1.167). Catalysed by D-glycero-beta-D-manno-heptose-7-phosphate kinase: rfaE (NMO_0711).
Step 3: D-glycero-beta-D-manno-Heptose 1,7-bisphosphate <=> D-glycero-beta-D-manno-Heptose 1-phosphate. D-glycero-beta-D-manno-Heptose 1,7-bisphosphate + H2O <=> D-glycero-beta-D-manno-Heptose 1-phosphate + Orthophosphate (R05647, EC 3.1.3.82). Catalysed by D-glycero-D-manno-heptose 1,7-bisphosphate phosphatase: NMO_0134.
Step 4: D-glycero-beta-D-manno-Heptose 1-phosphate <=> ADP-D-glycero-beta-D-manno-heptose. ATP + D-glycero-beta-D-manno-Heptose 1-phosphate <=> Diphosphate + ADP-D-glycero-beta-D-manno-heptose (R05644, EC 2.7.7.70). Catalysed by D-glycero-beta-D-manno-heptose 1-phosphate adenylyltransferase: NMO_0091.
Step 5: ADP-D-glycero-beta-D-manno-heptose <=> ADP-L-glycero-beta-D-manno-heptose (R05176, EC 5.1.3.20). Catalysed by ADP-L-glycero-D-manno-heptose 6-epimerase: rfaD (NMO_0712).

Reaction sequence 26
Step 1: L-Aspartate <=> Iminoaspartate. L-Aspartate + Oxygen <=> Iminoaspartate + Hydrogen peroxide (R00481, EC 1.4.3.16). Catalysed by L-aspartate oxidase: nadB (NMO_1649).

This pathway is Metabolic pathways - Neisseria meningitidis alpha14 (cnl strain).
KEGG pathway nmi01100
